One subsystem of Path2Models BMID000000140207, a genome-scale metabolic model of Rickettsia prowazekii (strain Madrid E): 5 reactions and 5 genes.
The model assigns no subsystems; reactions are grouped by the KEGG pathway of their KEGG reaction, so a group may be only a fragment of its pathway. Arrows are two-way because the pipeline did not curate directions.

1. UDP-N-acetylmuramoyl-L-alanine:D-glutamate ligase(ADP-forming), EC 6.3.2.9
   H(+) + ADP + phosphate + UDP-N-acetylmuramoyl-L-alanyl-D-glutamate(4-) ⇌ UDP-N-acetylmuramoyl-L-alaninate(3-) + ATP + D-glutamate  (intracellular)
   Genes: RP410

2. UDP-N-acetylmuramate:L-alanine ligase (ADP-forming), EC 6.3.2.8
   H(+) + UDP-N-acetylmuramoyl-L-alaninate(3-) + ADP + phosphate ⇌ ATP + L-alanine zwitterion + UDP-N-acetyl-alpha-D-muramate  (intracellular)
   Genes: RP247

3. L-Glutamine amidohydrolase, EC 1.4.1.13, 1.4.7.1, 3.5.1.2, 3.5.1.38, 4.3.3.6, 6.3.5.4, 6.3.5.5
   H2O + L-glutamine zwitterion ⇌ NH4(+) + L-glutamate  (intracellular)
   Genes: RP495

4. L-glutamate:NAD+ oxidoreductase (deaminating), EC 1.4.1.2, 1.4.1.3, 1.4.1.4
   H2O + NAD(+) + L-glutamate ⇌ H(+) + NADH(2-) + NH4(+) + 2-oxoglutarate  (intracellular)
   Genes: RP758 or RP091

5. L-Glutamate:NADP+ oxidoreductase (deaminating), EC 1.4.1.13, 1.4.1.2, 1.4.1.3, 1.4.1.4
   H2O + NADP(+) + L-glutamate ⇌ H(+) + NH4(+) + 2-oxoglutarate + NADPH  (intracellular)
   Genes: RP091 or RP758

Subsystem: D-Glutamine and D-glutamate metabolism